One subsystem of Achromobacter xylosoxidans GCA_001298935.1 (cristalzucsd/Achromobacter_xylosoxidans), a genome-scale metabolic model of Achromobacter xylosoxidans: 8 reactions and 2 genes.
The model file names no subsystems; reactions are grouped by the subsystem or pathway that their identifiers have in BiGG, VMH, KEGG or MetaCyc, so a group may be only a fragment of its pathway.

1. NADH hydratase
   H2O + NADH -> (R)-NADHX  (cytoplasm)
   Genes: G_CUJ45391__46__1 [CUJ45391.1]

2. NADHX epimerase
   Adenosine 5'-(3-{5-[(2S)-5-carbamoyl-2-hydroxy-3,4-dihydropyridin-1-yl]-5-deoxy-?-D-ribofuranosyl} dihydrogen diphosphate) <-> (R)-NADHX  (cytoplasm)
   Genes: G_CUJ60466__46__1 [CUJ60466.1]

3. NADPH hydratase
   H2O + NADPH -> (R)-NADPHX  (cytoplasm)
   Genes: G_CUJ45391__46__1 [CUJ45391.1]

4. NADPHX epimerase
   (R)-NADPHX <-> (S)-NADPHX  (cytoplasm)
   Genes: G_CUJ60466__46__1 [CUJ60466.1]

5. NADPHX dehydratase
   ADP + (S)-NADPHX -> H+ + Phosphate + NADPH + AMP  (cytoplasm)
   Genes: G_CUJ60466__46__1 [CUJ60466.1]

6. NADPH hydratase
   H2O + NADPH -> (S)-NADPHX  (cytoplasm)
   Genes: G_CUJ45391__46__1 [CUJ45391.1]

7. NADH hydratase
   H2O + NADH -> Adenosine 5'-(3-{5-[(2S)-5-carbamoyl-2-hydroxy-3,4-dihydropyridin-1-yl]-5-deoxy-?-D-ribofuranosyl} dihydrogen diphosphate)  (cytoplasm)
   Genes: G_CUJ45391__46__1 [CUJ45391.1]

8. NADHX dehydratase
   ADP + Adenosine 5'-(3-{5-[(2S)-5-carbamoyl-2-hydroxy-3,4-dihydropyridin-1-yl]-5-deoxy-?-D-ribofuranosyl} dihydrogen diphosphate) -> H+ + Phosphate + NADH + AMP  (cytoplasm)
   Genes: G_CUJ60466__46__1 [CUJ60466.1]

Genes: G_CUJ60466__46__1, G_CUJ45391__46__1

Subsystem: Metabolite Repair